A KEGG organism pathway
Organism: Dolichospermum sp. UKL201 (Prokaryotes > Bacteria > Cyanobacteriota > Dolichospermum)
Projected from a reference pathway through KEGG orthologs, so not all of it need apply to this organism.
Only part of this genome's gene assignments is listed here.

## Genes
ffs (HEP80_23750): signal recognition particle 4.5S RNA [K01983]
secA (HEP80_10030): preprotein translocase subunit SecA [K03070; EC 7.4.2.8]
secE (HEP80_00625): preprotein translocase subunit SecE [K03073]
secF (HEP80_03235): preprotein translocase subunit SecF [K03074]
secG (HEP80_24150): preprotein translocase subunit SecG [K03075]
secY (HEP80_24405): preprotein translocase subunit SecY [K03076]
lepB (HEP80_01125): signal peptidase I [K03100; EC 3.4.21.89]
lepB (HEP80_04220): signal peptidase I [K03100; EC 3.4.21.89]
ffh (HEP80_01515): signal recognition particle subunit SRP54 [K03106; EC 3.6.5.4]
tatC (HEP80_16710): sec-independent protein translocase protein TatC [K03118]
yidC (HEP80_12395): YidC/Oxa1 family membrane protein insertase [K03217]

The pathway described above: Protein export - Dolichospermum sp. UKL201
KEGG pathway doz03060
Class: Genetic Information Processing > Folding, sorting and degradation
